One subsystem of SRR9274617.asm1 (Gibbons-Lab/2021_microbiome_course_data), a genome-scale metabolic model of an organism or community that the file does not name: 63 reactions and 2 genes.
The model file names no subsystems; reactions are grouped by the subsystem or pathway that their identifiers have in BiGG, VMH, KEGG or MetaCyc, so a group may be only a fragment of its pathway.

1. (R)-Propane-1,2-diol transport via diffusion (extracellular to periplasm)
   (R)-Propane-1,2-diol [extracellular space] ⇌ (R)-Propane-1,2-diol [periplasm]

2. 3AMP transport via diffusion (extracellular to periplasm)
   3 AMP [extracellular space] ⇌ 3 AMP [periplasm]

3. 3CMP transport via diffusion (extracellular to periplasm)
   3 CMP [extracellular space] ⇌ 3 CMP [periplasm]

4. 3GMP transport via diffusion (extracellular to periplasm)
   Guanosine 3 phosphate [extracellular space] ⇌ Guanosine 3 phosphate [periplasm]

5. 3UMP transport via diffusion (extracellular to periplasm)
   3 UMP [extracellular space] ⇌ 3 UMP [periplasm]

6. LalaDgluMdapDala (pentapeptide) transport via diffusion (extracellular to periplasm)
   L-alanine-D-glutamate-meso-2,6-diaminoheptanedioate-D-alanine [extracellular space] ⇌ L-alanine-D-glutamate-meso-2,6-diaminoheptanedioate-D-alanine [periplasm]

7. 5-Dehydro-D-gluconate transport via diffusion (extracellular to periplasm)
   5-Dehydro-D-gluconate [extracellular space] ⇌ 5-Dehydro-D-gluconate [periplasm]

8. 4-aminobutyrate transport via diffusion (extracellular to periplasm)
   4-Aminobutanoate [extracellular space] ⇌ 4-Aminobutanoate [periplasm]

9. N-Acetyl-D-glucosamine transport via diffusion (extracellular to periplasm)
   N-Acetyl-D-glucosamine [extracellular space] ⇌ N-Acetyl-D-glucosamine [periplasm]

10. Adenine transport via diffusion (extracellular to periplasm)
   Adenine [extracellular space] ⇌ Adenine [periplasm]

11. L-alanine transport via diffusion (extracellular to periplasm)
   L-Alanine [extracellular space] ⇌ L-Alanine [periplasm]

12. AMP transport via diffusion (extracellular to periplasm)
   AMP [extracellular space] ⇌ AMP [periplasm]

13. GlcNAc-anhMurNAc transport via diffusion (extracellular to periplasm)
   N-Acetyl-D-glucosamine(anhydrous)N-Acetylmuramic acid [extracellular space] ⇌ N-Acetyl-D-glucosamine(anhydrous)N-Acetylmuramic acid [periplasm]

14. L-arginine transport via diffusion (extracellular to periplasm)
   L-Arginine [extracellular space] ⇌ L-Arginine [periplasm]

15. Beta-alanine transport via diffusion (extracellular to periplasm)
   Beta-Alanine [extracellular space] ⇌ Beta-Alanine [periplasm]

16. Cadmium (Cd+2) transport via diffusion (extracellular to periplasm)
   Cadmium [extracellular space] ⇌ Cadmium [periplasm]

17. Choline transport via diffusion (extracellular to periplasm)
   Choline [extracellular space] ⇌ Choline [periplasm]

18. Cellobiose transport transport via diffusion extracellular to periplasm
   Cellobiose [extracellular space] ⇌ Cellobiose [periplasm]

19. CMP transport via diffusion (extracellular to periplasm)
   CMP [extracellular space] ⇌ CMP [periplasm]

20. CO2 transport via diffusion (extracellular to periplasm)
   CO2 [extracellular space] ⇌ CO2 [periplasm]
   Genes: none (spontaneous)

21. D-Alanine transport via diffusion (extracellular to periplasm)
   D-Alanine [extracellular space] ⇌ D-Alanine [periplasm]

22. D-serine transport via diffusion (extracellular to periplasm)
   D-Serine [extracellular space] ⇌ D-Serine [periplasm]

23. Ethanolamine transport via diffusion (extracellular)
   Ethanolamine [extracellular space] ⇌ Ethanolamine [periplasm]

24. Iron (II) transport via diffusion (extracellular to periplasm)
   Fe2+ [extracellular space] ⇌ Fe2+ [periplasm]
   Genes: k141_26_54

25. D-glucose 1-phosphate transport via diffusion
   D-Glucose 1-phosphate [extracellular space] ⇌ D-Glucose 1-phosphate [periplasm]

26. Glycero-3-phosphoethanolamine transport via diffusion (extracellular to periplasm)
   Sn-Glycero-3-phosphoethanolamine [extracellular space] ⇌ Sn-Glycero-3-phosphoethanolamine [periplasm]

27. Glycerophoglycerol transport via diffusion (extracellular to periplasm)
   Glycerophosphoglycerol [extracellular space] ⇌ Glycerophosphoglycerol [periplasm]

28. L-glutamine transport via diffusion (extracellular to periplasm)
   L-Glutamine [extracellular space] ⇌ L-Glutamine [periplasm]

29. Glycerol-2-phosphate transport via diffusion (extracellular to periplasm)
   Glycerol 2-phosphate [extracellular space] ⇌ Glycerol 2-phosphate [periplasm]

30. GMP transport via diffusion (extracellular to periplasm)
   GMP [extracellular space] ⇌ GMP [periplasm]

31. Guanosine transport via diffusion (extracellular to periplasm)
   Guanosine [extracellular space] ⇌ Guanosine [periplasm]

32. H2O transport via diffusion (extracellular to periplasm)
   H2O [extracellular space] ⇌ H2O [periplasm]
   Genes: none (spontaneous)

33. L-histidine transport via diffusion (extracellular to periplasm)
   L-Histidine [extracellular space] ⇌ L-Histidine [periplasm]

34. L-idonate transport via diffusion (extracellular to periplasm)
   L-Idonate [extracellular space] ⇌ L-Idonate [periplasm]

35. L-isoleucine transport via diffusion (extracellular to periplasm)
   L-Isoleucine [extracellular space] ⇌ L-Isoleucine [periplasm]

36. L-lysine transport via diffusion (extracellular to periplasm)
   L-Lysine [extracellular space] ⇌ L-Lysine [periplasm]

37. Methanol transport via diffusion (extracellular to periplasm)
   Methanol [extracellular space] ⇌ Methanol [periplasm]
   Genes: none (spontaneous)

38. D-methionine transport via diffusion (extracellular to periplasm)
   D-Methionine [extracellular space] ⇌ D-Methionine [periplasm]

39. L-methionine transport via diffusion (extracellular to periplasm)
   L-Methionine [extracellular space] ⇌ L-Methionine [periplasm]

40. Magnesium (Mg+2) transport via diffusion (extracellular to periplasm)
   Magnesium [extracellular space] ⇌ Magnesium [periplasm]

41. S-methyl-L-methionine transport via diffusion (extracellular to periplasm)
   S-Methyl-L-methionine [extracellular space] ⇌ S-Methyl-L-methionine [periplasm]

42. Ammonia transport via diffusion (extracellular to periplasm)
   Ammonium [extracellular space] ⇌ Ammonium [periplasm]
   Genes: none (spontaneous)

43. Oxygen transport via diffusion (extracellular to periplasm)
   O2 [extracellular space] ⇌ O2 [periplasm]
   Genes: none (spontaneous)

44. Phenethylacetaldehyde transport via diffusion (extracellular to periplasm)
   Phenylacetaldehyde [extracellular space] ⇌ Phenylacetaldehyde [periplasm]

45. Phenethylamine transport via diffusion (extracellular to periplasm)
   Phenethylamine [extracellular space] ⇌ Phenethylamine [periplasm]

46. Propionate transport via diffusion
   Propionate (n-C3:0) [extracellular space] ⇌ Propionate (n-C3:0) [periplasm]

47. Phosphonate transport via diffusion (extracellular to periplasm)
   Phosphonate [extracellular space] ⇌ Phosphonate [periplasm]

48. L-proline transport via diffusion (extracellular to periplasm)
   L-Proline [extracellular space] ⇌ L-Proline [periplasm]

49. Phospho-L-serine transport via diffusion (extracellular to periplasm)
   O-Phospho-L-serine [extracellular space] ⇌ O-Phospho-L-serine [periplasm]

50. Ribose 5-phosphate transport via diffusion (extracellular to periplasm)
   Alpha-D-Ribose 5-phosphate [extracellular space] ⇌ Alpha-D-Ribose 5-phosphate [periplasm]

51. Raffinose transport transport via diffusion extracellular to periplasm
   Raffinose [extracellular space] ⇌ Raffinose [periplasm]

52. Shikimate transport via diffusion (extracellular to periplasm)
   Shikimate [extracellular space] ⇌ Shikimate [periplasm]

53. Sulfite transport via diffusion (extracellular to periplasm)
   Sulfite [extracellular space] ⇌ Sulfite [periplasm]

54. Sucrose transport transport via diffusion (extracellular to periplasm)
   Sucrose [extracellular space] ⇌ Sucrose [periplasm]

55. Sucrose transport via permease
   Sucrose [periplasm] → Sucrose [cytosol]
   Genes: k141_43_213

56. Tetrathionate transport via diffusion extracellular to periplasm
   Tetrathionate [extracellular space] ⇌ Tetrathionate [periplasm]

57. Phospho-L-threonine transport via diffusion (extracellular to periplasm)
   L-Threonine O-3-phosphate [extracellular space] ⇌ L-Threonine O-3-phosphate [periplasm]

58. UMP transport via diffusion (extracellular to periplasm)
   UMP [extracellular space] ⇌ UMP [periplasm]

59. Uric acid transport
   Urate [extracellular space] ⇌ Urate [periplasm]

60. Uracil transport via diffusion (extracellular to periplasm)
   Uracil [extracellular space] ⇌ Uracil [periplasm]

61. L-valine transport via diffusion (extracellular to periplasm)
   L-Valine [extracellular space] ⇌ L-Valine [periplasm]

62. Xanthine transport via diffusion (extracellular to periplasm)
   Xanthine [extracellular space] ⇌ Xanthine [periplasm]

63. D-xylose transport via diffusion (extracellular to periplasm)
   D-Xylose [extracellular space] ⇌ D-Xylose [periplasm]

Genes: k141_26_54, k141_43_213

Subsystem: Transport, Outer Membrane Porin